One subsystem of GCA_010669225.1 (dienerlab/2026_strain_course), a genome-scale metabolic model of an organism or community that the file does not name: 7 reactions and 1 gene.

reaction | equation | compartment | EC | gene rule | PMID
fumarate reductase | Fumarate + Menaquinol 8 -> Succinate + Menaquinone 8 | cytosol | 1.3.5.1 | CP048627_1_1816 | -
fumarate reductase complex (i.e. FRD, involved in anaerobic respiration, repressed in aerobic respiration) | Succinate + Ubiquinone-8 -> Fumarate + Ubiquinol-8 | cytosol | 1.3.5.1 | CP048627_1_1816 | -
fumarate reductase | Fumarate + 2-Demethylmenaquinol 8 -> Succinate + 2-Demethylmenaquinone 8 | cytosol | 1.3.5.1 | CP048627_1_1816 | -
Succinic dehydrogenase | Succinate + Ubiquinone-6 -> Fumarate + Ubiquinol-6 | cytosol | 1.3.5.1 | CP048627_1_1816 | -
fumarate reductase | Fumarate + Menaquinol6 -> Succinate + Menaquinone6 | cytosol | 1.3.5.1 | CP048627_1_1816 | -
succinate dehydrogenase (menaquinol 7:0 proton) | Fumarate [cytosol] + mql7 [extracellular space] <-> Succinate [cytosol] + Menaquinone 7 [extracellular space] | several | 1.3.5.1 | CP048627_1_1816 | -
succinate dehydrogenase (methylmenaquinol 7: 0proton) | Fumarate [cytosol] + methymenaquinol 7 [extracellular space] -> Succinate [cytosol] + methylmenaquinone 7 [extracellular space] | several | 1.3.5.1 | CP048627_1_1816 | -

Subsystem: hydrogen to fumarate electron transfer